A KEGG organism pathway
Organism: Synechocystis sp. PCC 6803 GT-I (Prokaryotes > Bacteria > Cyanobacteriota > Synechocystis)
Genes are placed on KEGG's reference pathway by orthology. The organism may not use every step.

Reaction sequence 1
1) Pyruvate => (S)-2-Acetolactate. (S)-2-Acetolactate + CO2 <=> 2 Pyruvate (R00226, EC 2.2.1.6). Catalysed by acetolactate synthase I/II/III large subunit: ilvG (SYNGTI_1401), ilvB (SYNGTI_1408); acetolactate synthase I/III small subunit: ilvN (SYNGTI_2311).
2) (S)-2-Acetolactate <=> 3-Hydroxy-3-methyl-2-oxobutanoic acid (R05071, EC 1.1.1.86). Catalysed by ketol-acid reductoisomerase: ilvC (SYNGTI_2961).
3) 3-Hydroxy-3-methyl-2-oxobutanoic acid <=> (R)-2,3-Dihydroxy-3-methylbutanoate. (R)-2,3-Dihydroxy-3-methylbutanoate + NADP+ <=> 3-Hydroxy-3-methyl-2-oxobutanoic acid + NADPH + H+ (R04440, EC 1.1.1.86). Catalysed by ketol-acid reductoisomerase: ilvC.
* Alternative to steps 2-3: (S)-2-Acetolactate => (R)-2,3-Dihydroxy-3-methylbutanoate. (R)-2,3-Dihydroxy-3-methylbutanoate + NADP+ <=> (S)-2-Acetolactate + NADPH + H+ (R04439, EC 1.1.1.86). Catalysed by ketol-acid reductoisomerase: ilvC.
4) (R)-2,3-Dihydroxy-3-methylbutanoate => 3-Methyl-2-oxobutanoic acid. (R)-2,3-Dihydroxy-3-methylbutanoate <=> 3-Methyl-2-oxobutanoic acid + H2O (R04441, EC 4.2.1.9). Catalysed by dihydroxy-acid dehydratase: ilvD (SYNGTI_3100).
5) 3-Methyl-2-oxobutanoic acid => L-Valine. L-Valine + 2-Oxoglutarate <=> 3-Methyl-2-oxobutanoic acid + L-Glutamate (R01214, EC 2.6.1.42). Catalysed by branched-chain amino acid aminotransferase: ilvE (SYNGTI_2828).
6) New starting compound: 2-Oxobutanoate => (S)-2-Aceto-2-hydroxybutanoate. Pyruvate + 2-Oxobutanoate <=> (S)-2-Aceto-2-hydroxybutanoate + CO2 (R08648, EC 2.2.1.6). Catalysed by acetolactate synthase I/II/III large subunit: ilvG, ilvB; acetolactate synthase I/III small subunit: ilvN.
7) (S)-2-Aceto-2-hydroxybutanoate <=> (R)-3-Hydroxy-3-methyl-2-oxopentanoate (R05069, EC 1.1.1.86). Catalysed by ketol-acid reductoisomerase: ilvC.
8) (R)-3-Hydroxy-3-methyl-2-oxopentanoate <=> (R)-2,3-Dihydroxy-3-methylpentanoate. (R)-2,3-Dihydroxy-3-methylpentanoate + NADP+ <=> (R)-3-Hydroxy-3-methyl-2-oxopentanoate + NADPH + H+ (R05068, EC 1.1.1.86). Catalysed by ketol-acid reductoisomerase: ilvC.
9) (R)-2,3-Dihydroxy-3-methylpentanoate => (S)-3-Methyl-2-oxopentanoic acid. (R)-2,3-Dihydroxy-3-methylpentanoate <=> (S)-3-Methyl-2-oxopentanoic acid + H2O (R05070, EC 4.2.1.9). Catalysed by dihydroxy-acid dehydratase: ilvD.
10) (S)-3-Methyl-2-oxopentanoic acid => L-Isoleucine. L-Isoleucine + 2-Oxoglutarate <=> (S)-3-Methyl-2-oxopentanoic acid + L-Glutamate (R02199, EC 2.6.1.42). Catalysed by branched-chain amino acid aminotransferase: ilvE.

Reaction sequence 2
1) 3-Methyl-2-oxobutanoic acid + Acetyl-CoA => alpha-Isopropylmalate. alpha-Isopropylmalate + CoA <=> Acetyl-CoA + 3-Methyl-2-oxobutanoic acid + H2O (R01213, EC 2.3.3.13). Catalysed by 2-isopropylmalate synthase: leuA (SYNGTI_1788), leuA (SYNGTI_2115).
2) alpha-Isopropylmalate <=> (2R,3S)-3-Isopropylmalate. alpha-Isopropylmalate <=> 2-Isopropylmaleate + H2O (R03968, EC 4.2.1.33). Catalysed by 3-isopropylmalate/(R)-2-methylmalate dehydratase large subunit: leuC (SYNGTI_3031); 3-isopropylmalate/(R)-2-methylmalate dehydratase small subunit: leuD (SYNGTI_1723). Then: (2R,3S)-3-Isopropylmalate <=> 2-Isopropylmaleate + H2O (R04001, EC 4.2.1.33). Catalysed by 3-isopropylmalate/(R)-2-methylmalate dehydratase large subunit: leuC; 3-isopropylmalate/(R)-2-methylmalate dehydratase small subunit: leuD.
3) (2R,3S)-3-Isopropylmalate => 4-Methyl-2-oxopentanoate. (2R,3S)-3-Isopropylmalate + NAD+ <=> (2S)-2-Isopropyl-3-oxosuccinate + NADH + H+ (R04426, EC 1.1.1.85). Catalysed by 3-isopropylmalate dehydrogenase: leuB (SYNGTI_1452). Then: 4-Methyl-2-oxopentanoate + CO2 <=> (2S)-2-Isopropyl-3-oxosuccinate (R01652). Non-enzymatic.

Reaction sequence 3 (genes listed for only part of it)
1) Pyruvate => (R)-2-Methylmalate. Reaction R07399. No gene is listed for this step.
2) (R)-2-Methylmalate => 2-Methylmaleate. (R)-2-Methylmalate <=> 2-Methylmaleate + H2O (R03896, EC 4.2.1.35). Catalysed by 3-isopropylmalate/(R)-2-methylmalate dehydratase large subunit: leuC; 3-isopropylmalate/(R)-2-methylmalate dehydratase small subunit: leuD.
3) 2-Methylmaleate => D-erythro-3-Methylmalate. 2-Methylmaleate + H2O <=> D-erythro-3-Methylmalate (R03898, EC 4.2.1.35). Catalysed by 3-isopropylmalate/(R)-2-methylmalate dehydratase large subunit: leuC; 3-isopropylmalate/(R)-2-methylmalate dehydratase small subunit: leuD.
4) D-erythro-3-Methylmalate => 2-Oxobutanoate. 2-Oxobutanoate + CO2 + NADH + H+ <=> D-erythro-3-Methylmalate + NAD+ (R00994, EC 1.1.1.85). Catalysed by 3-isopropylmalate dehydrogenase: leuB.

Further reactions
* L-Threonine => 2-Oxobutanoate. L-Threonine <=> 2-Oxobutanoate + Ammonia (R00996, EC 4.3.1.19). Catalysed by threonine dehydratase: ilvA (SYNGTI_0832).
* L-Leucine <=> 4-Methyl-2-oxopentanoate. L-Leucine + 2-Oxoglutarate <=> 4-Methyl-2-oxopentanoate + L-Glutamate (R01090, EC 2.6.1.42). Catalysed by branched-chain amino acid aminotransferase: ilvE.

Name of this pathway: Valine, leucine and isoleucine biosynthesis - Synechocystis sp. PCC 6803 GT-I
KEGG pathway syt00290
Class: Metabolism > Amino acid metabolism

Modules complete in this genome
* Valine/isoleucine biosynthesis, pyruvate => valine / 2-oxobutanoate => isoleucine (M00019)
* Isoleucine biosynthesis, threonine => 2-oxobutanoate => isoleucine (M00570)
* Leucine biosynthesis, 2-oxoisovalerate => 2-oxoisocaproate (M00432)
